Tyrosine metabolism in an organism or community that the file does not name
Subsystem of miCZ_H (jdtibochab/sensitivityAnalysis), a genome-scale metabolic model of an organism or community that the file does not name. It holds 6 reactions and 4 genes.

reaction | equation | compartment | EC | gene rule | PMID
TAT: L-tyrosine:2-oxoglutarate aminotransferase | 2-Oxoglutarate + L-Tyrosine => 3-(4-Hydroxyphenyl)pyruvate + L-Glutamate | cytoplasm | 2.6.1.1 | maker_Scaffold_1084-augustus-gene-0.39 | -
34HPPYRI: 3-(4-Hydroxyphenyl)pyruvate keto-enol-isomerase | 3-(4-Hydroxyphenyl)pyruvate <=> 2-Hydroxy-3-(4-hydroxyphenyl)propenoate | cytoplasm | 5.3.2.1 | - | -
HPPD: p-hydroxyphenylpyruvate dioxygenase | 3-(4-Hydroxyphenyl)pyruvate + O2 => CO2 + Homogentisate | cytoplasm | 1.13.11.27 | maker_Scaffold_92-augustus-gene-0.86 | -
HGDO: homogentisate 1,2-dioxygenase | Homogentisate + O2 => 4-Maleylacetoacetate + H+ | cytoplasm | 1.13.11.5 | maker_Scaffold_41-snap-gene-0.190 | -
MAAI: maleylacetoacetate isomerase | 4-Maleylacetoacetate => 4-Fumarylacetoacetate | cytoplasm | 5.2.1.2 | - | -
FAA: fumarylacetoacetase | 4-Fumarylacetoacetate + H2O => Acetoacetate + Fumarate + H+ | cytoplasm | 3.7.1.2 | maker_Scaffold_270-snap-gene-0.52 | -

Genes: maker_Scaffold_270-snap-gene-0.52, maker_Scaffold_41-snap-gene-0.190, maker_Scaffold_92-augustus-gene-0.86, maker_Scaffold_1084-augustus-gene-0.39